One subsystem of Pseudomonas_aeruginosa_RSW8_SEED_model (liaochen1988/Source_code_for_Pseudomonas_Metabolomics_Paper), a genome-scale metabolic model of Pseudomonas aeruginosa: 3 reactions and 4 genes.
The model file names no subsystems; reactions are grouped by the subsystem or pathway that their identifiers have in BiGG, VMH, KEGG or MetaCyc, so a group may be only a fragment of its pathway.

- D-Mucic acid → H2O + 5-Dehydro-4-deoxy-D-glucarate in the cytosol_0. galactarate hydro lyase 5 dehydro 4 deoxy D glucarate forming (EC 4.2.1.42), encoded by fig|287.6647.peg.6159.
- Phosphate + H+ + GDP-L-galactose ⇌ GDP + L-Galactose 1-phosphate in the cytosol_0. rxn07493 (EC 2.7.7.-, 2.7.7.69), encoded by fig|287.6647.peg.657.
- 2-Dehydro-3-deoxy-L-pentonate → H2O + 2,5-Dioxopentanoate in the cytosol_0. 2-Dehydro-3-deoxy-L-arabinonate hydro-lyase (EC 4.2.1.141, 4.2.1.43), encoded by fig|287.6647.peg.6496 or fig|287.6647.peg.6495.

Subsystem: Ascorbate and aldarate metabolism